A KEGG organism pathway
Organism: Treponema pallidum subsp. pallidum SS14 (Prokaryotes > Bacteria > Spirochaetota > Treponema)
The steps and any description are KEGG's general ones. This genome's genes are matched to them by orthology.

Interactions and regulation (reference wiring, genes placed by orthology)
  Key: -> activation, -| inhibition, => induced expression, =| repressed expression, --- binding, -+- dissociation, ..> indirect effect, -/- lost interaction, ... state change.
  Nitrogen is linked to ptsN1/ptsN2 (relation type not given)

Genes
  ptsH (TPASS_0589): phosphocarrier protein HPr [K02784]
  ptsN1 (TPASS_0085): PTS system, nitrogen regulatory IIA component [K02806; EC 2.7.1.-]
  ptsN2 (TPASS_0755): PTS system, nitrogen regulatory IIA component [K02806; EC 2.7.1.-]

This pathway is Phosphotransferase system (PTS) - Treponema pallidum subsp. pallidum SS14.
KEGG pathway tpp02060
Class: Environmental Information Processing > Membrane transport

The phosphoenolpyruvate (PEP)-dependent phosphotransferase system (PTS) is a major mechanism used by bacteria for uptake of carbohydrates, particularly hexoses, hexitols, and disaccharides, where the source of energy is from PEP. The PTS consists of two general components, enzyme I (EI) and histidine phosphocarrier protein (HPr), and of membrane-bound sugar specific permeases (enzymes II). Each enzyme II (EII) complex consists of one or two hydrophobic integral membrane domains (domains C and D) and two hydrophilic domains (domains A and B). EII complexes may exist as distinct proteins or as a single multidomain protein. The PTS catalyzes the uptake of carbohydrates and their conversion into their respective phosphoesters during transport. There are four successive phosphoryl transfers in the PTS. Initial autophosphorylation of EI, using PEP as a substrate, is followed by transfer of the phosphoryl group from EI to HPr. EIIA catalyzes the self-phosphoryl transfer from HPr after which the phosphoryl group is transferred to histidine or cysteine residues of EIIB. The sugar is transported through the membrane-bound EIIC and is phosphorylated by the appropriate sugar-specific EIIB.
